One subsystem of 38289.55 (emmamglass/PATHGENN), a genome-scale metabolic model of Corynebacterium jeikeium: 9 reactions and 9 genes.
The model file names no subsystems; reactions are grouped by the subsystem or pathway that their identifiers have in BiGG, VMH, KEGG or MetaCyc, so a group may be only a fragment of its pathway.
Identifiers like svo:SVI_3467 are KEGG genes, often of other species, which seem to stand in for this genome's matching genes.

- Methanamine + L-Glutamate ⇌ N-Methyl-L-glutamate + NH3 in the cytosol. Methylamine:L-glutamate N-methyltransferase (EC 2.1.1.21), encoded by svo:SVI_3467.
- 7,8-didemethyl-8-hydroxy-5-deazariboflavin + lactyl-(2)-diphospho-(5')-guanosine → 10-[(2S,3S,4R)-5-{[(1S)-1-carboxylatoethyl phosphonato]oxy}-2,3,4-trihydroxypentyl]-8-hydroxy- 2,4-dioxo-2H,3H,4H,10H-pyrimido[4,5-b]quinolin-3-ide + H+ + GMP in the cytosol. (2S)-Lactyl-2-Diphospho-5'-Guanosine:7,8-Didemethyl-8-Hydroxy-5-Deazariboflavin Lactylphosphotransferase (EC 2.7.8.28), encoded by cwo:Cwoe_4149.
- Glycerone-phosphate + Glyceraldehyde3-phosphate ⇌ D-fructose-1,6-bisphosphate in the cytosol. Fructose-Bisphosphate Aldolase, Putative (EC 4.1.2.13), encoded by coa:DR71_876.
- ATP + D-fructose-6-phosphate ⇌ ADP + H+ + D-fructose-1,6-bisphosphate in the cytosol. Phosphofructokinase (EC 2.7.1.11), encoded by coa:DR71_1908.
- H2O + D-fructose-1,6-bisphosphate ⇌ Phosphate + D-fructose-6-phosphate in the cytosol. Fructose-1,6-Bisphosphatase, Putative / D-Fructose-1,6-Bisphosphate 1-Phosphohydrolase, Putative / Fbpase, Putative (EC 3.1.3.11), encoded by coa:DR71_489.
- CoM-S-S-CoB + Dihydromethanophenazine ⇌ HTP + Methanophenazine + CoM in the cytosol. Coenzyme B:coenzyme M:methanophenazine oxidoreductase (EC 1.8.98.1), encoded by nsd:BST91_05265.
- H4MPT + L-Serine ⇌ H2O + Glycine + 5,10-Methylenetetrahydromethanopterin in the cytosol. 5,10-methylenetetrahydromethanopterin:glycine hydroxymethyltransferase (EC 2.1.2.-, 2.1.2.1), encoded by coa:DR71_503.
- Reduced coenzyme F420 + 5,10-Methylenetetrahydromethanopterin ⇌ Coenzyme F420 + 5-Methyl-H4MPT + H+ in the cytosol. 5,10-Methylenetetrahydromethanopterin:coenzyme-F420 oxidoreductase (EC 1.5.98.2, 1.5.99.11), encoded by hah:Halar_1772.
- H+ + Coenzyme F420 + H2 ⇌ Reduced coenzyme F420 in the cytosol. Hydrogen:Coenzyme F420 Oxidoreductase (EC 1.12.98.1), encoded by metf:CFE53_03465.

Subsystem: Methane metabolism